One subsystem of Path2Models BMID000000141358, a genome-scale metabolic model of Corynebacterium diphtheriae (strain HC03): 1 reaction and 2 genes.
The model assigns no subsystems; reactions are grouped by the KEGG pathway of their KEGG reaction, so a group may be only a fragment of its pathway. Arrows are two-way because the pipeline did not curate directions.

1. (1S,2R)-1-C-(indol-3-yl)glycerol 3-phosphate D-glyceraldehyde-3-phosphate-lyase, EC 4.1.2.8, 4.2.1.20
   indole + D-glyceraldehyde 3-phosphate ⇌ (1S,2R)-1-C-(indol-3-yl)glycerol 3-phosphate(2-)  (intracellular)
   Genes: CDHC03_2248 or MetaCyc_GH8A_2310_MONOMER

Subsystem: Benzoxazinoid biosynthesis